# Aminoacyl-tRNA biosynthesis - Listeria monocytogenes SLCC2479 (serotype 3c)
KEGG pathway lmoy00970
Organism: Listeria monocytogenes SLCC2479 (serotype 3c) (Prokaryotes > Bacteria > Bacilli > Listeria)
Genes are placed on KEGG's reference pathway by orthology. The organism may not use every step.
Class: Genetic Information Processing > Translation

Reactions
L-Tyrosine => L-Tyrosyl-tRNA(Tyr). ATP + L-Tyrosine + tRNA(Tyr) <=> AMP + Diphosphate + L-Tyrosyl-tRNA(Tyr) (R02918, EC 6.1.1.1). Catalysed by tyrosyl-tRNA synthetase: tyrS (LMOSLCC2479_1661).
L-Alanine => L-Alanyl-tRNA. ATP + L-Alanine + tRNA(Ala) <=> AMP + Diphosphate + L-Alanyl-tRNA (R03038, EC 6.1.1.7). Catalysed by alanyl-tRNA synthetase: alaS (LMOSLCC2479_1565).
L-Arginine => L-Arginyl-tRNA(Arg). ATP + L-Arginine + tRNA(Arg) <=> AMP + Diphosphate + L-Arginyl-tRNA(Arg) (R03646, EC 6.1.1.19). Catalysed by arginyl-tRNA synthetase: argS (LMOSLCC2479_2624).
L-Asparagine => L-Asparaginyl-tRNA(Asn). ATP + L-Asparagine + tRNA(Asn) <=> AMP + Diphosphate + L-Asparaginyl-tRNA(Asn) (R03648, EC 6.1.1.22). Catalysed by asparaginyl-tRNA synthetase: asnS (LMOSLCC2479_1959).
L-Asparaginyl-tRNA(Asn) => L-Aspartyl-tRNA(Asn). L-Asparaginyl-tRNA(Asn) + L-Glutamate + Orthophosphate + ADP <=> L-Aspartyl-tRNA(Asn) + L-Glutamine + ATP + H2O (R04212, EC 6.3.5.6). Catalysed by aspartyl-tRNA(Asn)/glutamyl-tRNA(Gln) amidotransferase subunit A: gatA (LMOSLCC2479_1819); aspartyl-tRNA(Asn)/glutamyl-tRNA(Gln) amidotransferase subunit B: gatB (LMOSLCC2479_1818); aspartyl-tRNA(Asn)/glutamyl-tRNA(Gln) amidotransferase subunit C: gatC (LMOSLCC2479_1820).
L-Cysteine => L-Cysteinyl-tRNA(Cys). ATP + L-Cysteine + tRNA(Cys) <=> AMP + Diphosphate + L-Cysteinyl-tRNA(Cys) (R03650, EC 6.1.1.16). Catalysed by cysteinyl-tRNA synthetase: cysS (LMOSLCC2479_0240).
L-Glutamate => L-Glutamyl-tRNA(Gln). ATP + L-Glutamate + tRNA(Gln) <=> AMP + Diphosphate + L-Glutamyl-tRNA(Gln) (R03651, EC 6.1.1.24). Catalysed by nondiscriminating glutamyl-tRNA synthetase: gltX (LMOSLCC2479_0238).
Glutaminyl-tRNA => L-Glutamyl-tRNA(Gln). Glutaminyl-tRNA + L-Glutamate + Orthophosphate + ADP <=> L-Glutamyl-tRNA(Gln) + L-Glutamine + ATP + H2O (R03905, EC 6.3.5.7). Catalysed by aspartyl-tRNA(Asn)/glutamyl-tRNA(Gln) amidotransferase subunit A: gatA; aspartyl-tRNA(Asn)/glutamyl-tRNA(Gln) amidotransferase subunit B: gatB; aspartyl-tRNA(Asn)/glutamyl-tRNA(Gln) amidotransferase subunit C: gatC.
Glycine => Glycyl-tRNA(Gly). ATP + Glycine + tRNA(Gly) <=> AMP + Diphosphate + Glycyl-tRNA(Gly) (R03654, EC 6.1.1.14). Catalysed by glycyl-tRNA synthetase alpha chain: glyQ (LMOSLCC2479_1520); glycyl-tRNA synthetase beta chain: glyS (LMOSLCC2479_1519).
L-Histidine => L-Histidyl-tRNA(His). ATP + L-Histidine + tRNA(His) <=> AMP + Diphosphate + L-Histidyl-tRNA(His) (R03655, EC 6.1.1.21). Catalysed by histidyl-tRNA synthetase: hisS (LMOSLCC2479_1581).
L-Isoleucine => L-Isoleucyl-tRNA(Ile). ATP + L-Isoleucine + tRNA(Ile) <=> AMP + Diphosphate + L-Isoleucyl-tRNA(Ile) (R03656, EC 6.1.1.5). Catalysed by isoleucyl-tRNA synthetase: ileS (LMOSLCC2479_2083).
L-Leucine => L-Leucyl-tRNA. ATP + L-Leucine + tRNA(Leu) <=> AMP + Diphosphate + L-Leucyl-tRNA (R03657, EC 6.1.1.4). Catalysed by leucyl-tRNA synthetase: leuS (LMOSLCC2479_1723).
L-Lysine => L-Lysyl-tRNA. ATP + L-Lysine + tRNA(Lys) <=> AMP + Diphosphate + L-Lysyl-tRNA (R03658, EC 6.1.1.6). Catalysed by lysyl-tRNA synthetase, class II: lysS (LMOSLCC2479_0229).
L-Methionine => L-Methionyl-tRNA. ATP + L-Methionine + tRNA(Met) <=> AMP + Diphosphate + L-Methionyl-tRNA (R03659, EC 6.1.1.10). Catalysed by methionyl-tRNA synthetase: metS (LMOSLCC2479_0176).
L-Methionyl-tRNA + 10-Formyltetrahydrofolate <=> Tetrahydrofolate + N-Formylmethionyl-tRNA (R03940, EC 2.1.2.9). Catalysed by methionyl-tRNA formyltransferase: fmt (LMOSLCC2479_1887).
L-Phenylalanine => L-Phenylalanyl-tRNA(Phe). ATP + L-Phenylalanine + tRNA(Phe) <=> AMP + Diphosphate + L-Phenylalanyl-tRNA(Phe) (R03660, EC 6.1.1.20). Catalysed by phenylalanyl-tRNA synthetase alpha chain: pheS (LMOSLCC2479_1218); phenylalanyl-tRNA synthetase beta chain: pheT (LMOSLCC2479_1219).
L-Proline => L-Prolyl-tRNA(Pro). ATP + L-Proline + tRNA(Pro) <=> AMP + Diphosphate + L-Prolyl-tRNA(Pro) (R03661, EC 6.1.1.15). Catalysed by prolyl-tRNA synthetase: proS (LMOSLCC2479_1379).
L-Serine => L-Seryl-tRNA(Ser). ATP + L-Serine + tRNA(Ser) <=> AMP + Diphosphate + L-Seryl-tRNA(Ser) (R03662, EC 6.1.1.11). Catalysed by seryl-tRNA synthetase: serS (LMOSLCC2479_2825).
L-Threonine => L-Threonyl-tRNA(Thr). ATP + L-Threonine + tRNA(Thr) <=> AMP + Diphosphate + L-Threonyl-tRNA(Thr) (R03663, EC 6.1.1.3). Catalysed by threonyl-tRNA synthetase: thrS (LMOSLCC2479_1621).
L-Tryptophan => L-Tryptophanyl-tRNA(Trp). ATP + L-Tryptophan + tRNA(Trp) <=> AMP + Diphosphate + L-Tryptophanyl-tRNA(Trp) (R03664, EC 6.1.1.2). Catalysed by tryptophanyl-tRNA synthetase: trpS (LMOSLCC2479_2263).
L-Valine => L-Valyl-tRNA(Val). ATP + L-Valine + tRNA(Val) <=> AMP + Diphosphate + L-Valyl-tRNA(Val) (R03665, EC 6.1.1.9). Catalysed by valyl-tRNA synthetase: valS (LMOSLCC2479_1614).
L-Aspartate => L-Aspartyl-tRNA(Asp). tRNA(Asp) + L-Aspartate + ATP <=> L-Aspartyl-tRNA(Asp) + Diphosphate + AMP (R05577, EC 6.1.1.12). Catalysed by aspartyl-tRNA synthetase: aspS (LMOSLCC2479_1580).
L-Glutamate => L-Glutamyl-tRNA(Glu). tRNA(Glu) + L-Glutamate + ATP <=> L-Glutamyl-tRNA(Glu) + Diphosphate + AMP (R05578, EC 6.1.1.24). Catalysed by nondiscriminating glutamyl-tRNA synthetase: gltX.
L-Serine => L-Seryl-tRNA(Sec). ATP + L-Serine + tRNA(Sec) <=> AMP + Diphosphate + L-Seryl-tRNA(Sec) (R08218, EC 6.1.1.11). Catalysed by seryl-tRNA synthetase: serS.

Other genes on the map
tRNA-Ala_(TGC) (LMOSLCC2479tRNA10): tRNA-Ala [K14218]
tRNA-Ala_(TGC) (LMOSLCC2479tRNA60): tRNA-Ala [K14218]
tRNA-Ala_(TGC) (LMOSLCC2479tRNA30): tRNA-Ala [K14218]
tRNA-Arg_(ACG) (LMOSLCC2479tRNA32): tRNA-Arg [K14219]
tRNA-Arg_(TCT) (LMOSLCC2479tRNA17): tRNA-Arg [K14219]
tRNA-Arg_(ACG) (LMOSLCC2479tRNA08): tRNA-Arg [K14219]
tRNA-Arg_(CCT) (LMOSLCC2479tRNA39): tRNA-Arg [K14219]
tRNA-Arg_(CCG) (LMOSLCC2479tRNA62): tRNA-Arg [K14219]
tRNA-Asn_(GTT) (LMOSLCC2479tRNA12): tRNA-Asn [K14220]
tRNA-Asn_(GTT) (LMOSLCC2479tRNA64): tRNA-Asn [K14220]
tRNA-Asn_(GTT) (LMOSLCC2479tRNA59): tRNA-Asn [K14220]
tRNA-Asn_(GTT) (LMOSLCC2479tRNA20): tRNA-Asn [K14220]
tRNA-Asp_(GTC) (LMOSLCC2479tRNA15): tRNA-Asp [K14221]
tRNA-Asp_(GTC) (LMOSLCC2479tRNA54): tRNA-Asp [K14221]
tRNA-Asp_(GTC) (LMOSLCC2479tRNA25): tRNA-Asp [K14221]
tRNA-Cys_(GCA) (LMOSLCC2479tRNA47): tRNA-Cys [K14222]
tRNA-Gln_(TTG) (LMOSLCC2479tRNA44): tRNA-Gln [K14223]
tRNA-Gln_(TTG) (LMOSLCC2479tRNA49): tRNA-Gln [K14223]
tRNA-Glu_(TTC) (LMOSLCC2479tRNA14): tRNA-Glu [K14224]
tRNA-Glu_(TTC) (LMOSLCC2479tRNA41): tRNA-Glu [K14224]
tRNA-Glu_(TTC) (LMOSLCC2479tRNA57): tRNA-Glu [K14224]
tRNA-Glu_(TTC) (LMOSLCC2479tRNA18): tRNA-Glu [K14224]
tRNA-Gly_(GCC) (LMOSLCC2479tRNA06): tRNA-Gly [K14225]
tRNA-Gly_(TCC) (LMOSLCC2479tRNA16): tRNA-Gly [K14225]
tRNA-Gly_(GCC) (LMOSLCC2479tRNA48): tRNA-Gly [K14225]
tRNA-Gly_(GCC) (LMOSLCC2479tRNA34): tRNA-Gly [K14225]
tRNA-Gly_(TCC) (LMOSLCC2479tRNA22): tRNA-Gly [K14225]
tRNA-His_(GTG) (LMOSLCC2479tRNA50): tRNA-His [K14226]
tRNA-His_(GTG) (LMOSLCC2479tRNA23): tRNA-His [K14226]
tRNA-Ile_(GAT) (LMOSLCC2479tRNA21): tRNA-Ile [K14227]
tRNA-Ile_(GAT) (LMOSLCC2479tRNA61): tRNA-Ile [K14227]
tRNA-Leu_(TAG) (LMOSLCC2479tRNA05): tRNA-Leu [K14228]
tRNA-Leu_(TAA) (LMOSLCC2479tRNA07): tRNA-Leu [K14228]
tRNA-Leu_(GAG) (LMOSLCC2479tRNA40): tRNA-Leu [K14228]
tRNA-Leu_(CAA) (LMOSLCC2479tRNA46): tRNA-Leu [K14228]
tRNA-Leu_(TAG) (LMOSLCC2479tRNA35): tRNA-Leu [K14228]
tRNA-Leu_(TAA) (LMOSLCC2479tRNA33): tRNA-Leu [K14228]
tRNA-Lys_(CTT) (LMOSLCC2479tRNA01): tRNA-Lys [K14229]
tRNA-Lys_(TTT) (LMOSLCC2479tRNA04): tRNA-Lys [K14229]
tRNA-Lys_(TTT) (LMOSLCC2479tRNA45): tRNA-Lys [K14229]
tRNA-Lys_(TTT) (LMOSLCC2479tRNA36): tRNA-Lys [K14229]
tRNA-Met_(CAT) (LMOSLCC2479tRNA26): tRNA-Met [K14230]
tRNA-Met_(CAT) (LMOSLCC2479tRNA28): tRNA-Met [K14230]
tRNA-Met_(CAT) (LMOSLCC2479tRNA29): tRNA-Met [K14230]
tRNA-Met_(CAT) (LMOSLCC2479tRNA55): tRNA-Met [K14230]
tRNA-Phe_(GAA) (LMOSLCC2479tRNA24): tRNA-Phe [K14231]
tRNA-Phe_(GAA) (LMOSLCC2479tRNA53): tRNA-Phe [K14231]
tRNA-Pro_(TGG) (LMOSLCC2479tRNA09): tRNA-Pro [K14232]
tRNA-Pro_(TGG) (LMOSLCC2479tRNA31): tRNA-Pro [K14232]
tRNA-Ser_(CGA) (LMOSLCC2479tRNA11): tRNA-Ser [K14233]
tRNA-Ser_(GCT) (LMOSLCC2479tRNA13): tRNA-Ser [K14233]
tRNA-Ser_(GCT) (LMOSLCC2479tRNA19): tRNA-Ser [K14233]
tRNA-Ser_(TGA) (LMOSLCC2479tRNA27): tRNA-Ser [K14233]
tRNA-Ser_(GGA) (LMOSLCC2479tRNA58): tRNA-Ser [K14233]
tRNA-Thr_(GGT) (LMOSLCC2479tRNA63): tRNA-Thr [K14234]
tRNA-Thr_(CGT) (LMOSLCC2479tRNA42): tRNA-Thr [K14234]
tRNA-Thr_(TGT) (LMOSLCC2479tRNA03): tRNA-Thr [K14234]
tRNA-Thr_(TGT) (LMOSLCC2479tRNA37): tRNA-Thr [K14234]
tRNA-Trp_(CCA) (LMOSLCC2479tRNA51): tRNA-Trp [K14235]
tRNA-Tyr_(GTA) (LMOSLCC2479tRNA43): tRNA-Tyr [K14236]
tRNA-Tyr_(GTA) (LMOSLCC2479tRNA52): tRNA-Tyr [K14236]
tRNA-Val_(GAC) (LMOSLCC2479tRNA65): tRNA-Val [K14237]
tRNA-Val_(TAC) (LMOSLCC2479tRNA02): tRNA-Val [K14237]
tRNA-Val_(TAC) (LMOSLCC2479tRNA38): tRNA-Val [K14237]
tRNA-Val_(TAC) (LMOSLCC2479tRNA56): tRNA-Val [K14237]
